Cardiolipin Biosynthesis CL(22:5(7Z,10Z,13Z,16Z,19Z)/16:1(9Z)/16:0/16:1(9Z)) (SMP0316990)

Organism: Mus musculus
Category: Metabolite Pathway / Metabolic

Description:
Cardiolipin (CL) is an important component of the inner mitochondrial membrane where it constitutes about 20% of the total lipid composition. It is essential for the optimal function of numerous enzymes that are involved in mitochondrial energy metabolism (Wikipedia). Cardiolipin biosynthesis occurs mainly in the mitochondria, but there also exists an alternative synthesis route for CDP-diacylglycerol that takes place in the endoplasmic reticulum. This second route may supplement this pathway. All membrane-localized enzymes are coloured dark green in the image. First, dihydroxyacetone phosphate (or glycerone phosphate) from glycolysis is used by the cytosolic enzyme glycerol-3-phosphate dehydrogenase [NAD(+)] to synthesize sn-glycerol 3-phosphate. Second, the mitochondrial outer membrane enzyme glycerol-3-phosphate acyltransferase esterifies an acyl-group to the sn-1 position of sn-glycerol 3-phosphate to form 1-acyl-sn-glycerol 3-phosphate (lysophosphatidic acid or LPA). Third, the enzyme 1-acyl-sn-glycerol-3-phosphate acyltransferase converts LPA into phosphatidic acid (PA or 1,2-diacyl-sn-glycerol 3-phosphate) by esterifying an acyl-group to the sn-2 position of the glycerol backbone. PA is then transferred to the inner mitochondrial membrane to continue cardiolipin synthesis. Fourth, magnesium-dependent phosphatidate cytidylyltransferase catalyzes the conversion of PA into CDP-diacylglycerol. Fifth, CDP-diacylglycerol--glycerol-3-phosphate 3-phosphatidyltransferase synthesizes phosphatidylglycerophosphate (PGP). Sixth, phosphatidylglycerophosphatase and protein-tyrosine phosphatase dephosphorylates PGP to form phosphatidylglycerol (PG). Last, cardiolipin synthase catalyzes the synthesis of cardiolipin by transferring a phosphatidyl group from a second CDP-diacylglycerol to PG. It requires a divalent metal cation cofactor.

References:
PMID 3027100, PMID 3755721, PMID 3015943, PMID 1721057, PMID 16682971, PMID 16141072